Path2Models BMID000000140632: Novobiocin biosynthesis
Organism: Prochlorococcus marinus (strain AS9601)
1 reaction and 2 genes.
The model assigns no subsystems; reactions are grouped by the KEGG pathway of their KEGG reaction, so a group may be only a fragment of its pathway. Arrows are two-way because the pipeline did not curate directions.

1. L-tyrosine:2-oxoglutarate aminotransferase, EC 2.6.1.1, 2.6.1.5, 2.6.1.57, 2.6.1.9
   2-oxoglutarate + L-tyrosine zwitterion ⇌ 3-(4-hydroxyphenyl)pyruvate + L-glutamate  (intracellular)
   Genes: A9601_07291 or A9601_02041